A KEGG organism pathway
Organism: Helicobacter pylori Shi417 (Prokaryotes > Bacteria > Campylobacterota > Helicobacter)
Projected from a reference pathway through KEGG orthologs, so not all of it need apply to this organism.

## Reactions
- O-Phospho-4-hydroxy-L-threonine => 2-Amino-3-oxo-4-phosphonooxybutyrate. O-Phospho-4-hydroxy-L-threonine + NAD+ <=> 2-Amino-3-oxo-4-phosphonooxybutyrate + NADH + H+ (R05681, EC 1.1.1.262). Catalysed by 4-hydroxythreonine-4-phosphate dehydrogenase: pdxA (HPSH417_08030).
- 2-Amino-3-oxo-4-phosphonooxybutyrate => 3-Amino-2-oxopropyl phosphate. 2-Amino-3-oxo-4-phosphonooxybutyrate <=> 3-Amino-2-oxopropyl phosphate + CO2 (R07406, EC 1.1.1.262). Catalysed by 4-hydroxythreonine-4-phosphate dehydrogenase: pdxA.
- 3-Amino-2-oxopropyl phosphate => Pyridoxine phosphate. 3-Amino-2-oxopropyl phosphate + 1-Deoxy-D-xylulose 5-phosphate <=> Pyridoxine phosphate + Orthophosphate + 2 H2O (R05838, EC 2.6.99.2). Catalysed by pyridoxine 5-phosphate synthase: HPSH417_08025.
- O-Phospho-4-hydroxy-L-threonine => 4-Hydroxy-L-threonine. O-Phospho-4-hydroxy-L-threonine + H2O <=> 4-Hydroxy-L-threonine + Orthophosphate (R05086, EC 4.2.3.1). Catalysed by threonine synthase: HPSH417_00470.

This pathway is Vitamin B6 metabolism - Helicobacter pylori Shi417.
KEGG pathway hhr00750
Class: Metabolism > Metabolism of cofactors and vitamins
